Tryptophan metabolism in Saccharomyces cerevisiae S288C
Subsystem of Results_151006_Aerobic_0.25_iMM904_NADcorrected_1127_FTHFLm_g_m_n_c (tlawrence3/Tasmanian-Devil), a genome-scale metabolic model of Saccharomyces cerevisiae S288C. It holds 3 reactions and 3 genes.
The model file names no subsystems; reactions are grouped by the subsystem or pathway that their identifiers have in BiGG, VMH, KEGG or MetaCyc, so a group may be only a fragment of its pathway.

1. Acetyl CoA C acetyltransferase  mitochondrial (R_ACACT1m), EC 2.3.1.9
   2 Acetyl_CoA => Acetoacetyl_CoA + Coenzyme_A  (mitochondrion)
   Genes: ERG10 [YPL028W]

2. Quinolinate Synthase  Eukaryotic (R_QUILSYN)
   2 Amino 3 carboxymuconate semialdehyde => Quinolinate  (cytosol)

3. Tryptophan transaminase (R_TRPTA), EC 2.6.1.27
   2_Oxoglutarate + L_Tryptophan <=> L_Glutamate + Indolepyruvate  (cytosol)
   Genes: ARO8 [YGL202W] or ARO9 [YHR137W]

Genes: ERG10, ARO8, ARO9